Pathway: Pantothenate and CoA biosynthesis - Streptococcus agalactiae CNCTC 10/84
KEGG pathway sagn00770
Organism: Streptococcus agalactiae CNCTC 10/84 (Prokaryotes > Bacteria > Bacilli > Streptococcus)
Projected from a reference pathway through KEGG orthologs, so not all of it need apply to this organism.
Class: Metabolism > Metabolism of cofactors and vitamins

## Coenzyme A biosynthesis, pantothenate => CoA (module M00120, complete in this genome)
1) Pantothenate => D-4'-Phosphopantothenate. ATP + Pantothenate <=> ADP + D-4'-Phosphopantothenate (R03018, EC 2.7.1.33). Catalysed by type I pantothenate kinase: coaA (W903_1018).
2) D-4'-Phosphopantothenate => (R)-4'-Phosphopantothenoyl-L-cysteine. CTP + D-4'-Phosphopantothenate + L-Cysteine <=> CMP + Diphosphate + (R)-4'-Phosphopantothenoyl-L-cysteine (R04231, EC 6.3.2.5). Catalysed by phosphopantothenate---cysteine ligase (CTP): coaB (W903_1151).
3) (R)-4'-Phosphopantothenoyl-L-cysteine => Pantetheine 4'-phosphate. (R)-4'-Phosphopantothenoyl-L-cysteine <=> Pantetheine 4'-phosphate + CO2 (R03269, EC 4.1.1.36). Catalysed by phosphopantothenoylcysteine decarboxylase: coaC (W903_1152).
4) Pantetheine 4'-phosphate <=> Dephospho-CoA. ATP + Pantetheine 4'-phosphate <=> Diphosphate + Dephospho-CoA (R03035, EC 2.7.7.3). Catalysed by pantetheine-phosphate adenylyltransferase: coaD (W903_0577).
5) Dephospho-CoA => CoA. ATP + Dephospho-CoA <=> ADP + CoA (R00130, EC 2.7.1.24). Catalysed by dephospho-CoA kinase: coaE (W903_1500).

## Further reactions
- 2-Dehydropantoate <=> (R)-Pantoate. (R)-Pantoate + NADP+ <=> 2-Dehydropantoate + NADPH + H+ (R02472, EC 1.1.1.169). Catalysed by 2-dehydropantoate 2-reductase: W903_1365.
- L-Valine <=> 3-Methyl-2-oxobutanoic acid. L-Valine + 2-Oxoglutarate <=> 3-Methyl-2-oxobutanoic acid + L-Glutamate (R01214, EC 2.6.1.42). Catalysed by branched-chain amino acid aminotransferase: ilvE (W903_1235).
- CoA + Apo-[acyl-carrier protein] => Acyl-carrier protein + Adenosine 3',5'-bisphosphate. CoA + Apo-[acyl-carrier protein] <=> Adenosine 3',5'-bisphosphate + Acyl-carrier protein (R01625, EC 2.7.8.7). Catalysed by holo-[acyl-carrier protein] synthase: acpS (W903_1676).
- Pyruvate => (S)-2-Acetolactate. (S)-2-Acetolactate + CO2 <=> 2 Pyruvate (R00226, EC 2.2.1.6). Catalysed by acetolactate synthase I/II/III large subunit: alsS (W903_1275).
- Pantetheine => Pantetheine 4'-phosphate. ATP + Pantetheine <=> ADP + Pantetheine 4'-phosphate (R02971, EC 2.7.1.33). Catalysed by type I pantothenate kinase: coaA.
- N-((R)-Pantothenoyl)-L-cysteine => (R)-4'-Phosphopantothenoyl-L-cysteine. ATP + N-((R)-Pantothenoyl)-L-cysteine <=> ADP + (R)-4'-Phosphopantothenoyl-L-cysteine (R04391, EC 2.7.1.33). Catalysed by type I pantothenate kinase: coaA.

## Modules complete in this genome
- Coenzyme A biosynthesis, pantothenate => CoA (M00120)
